Pentose phosphate pathway in Streptococcus pyogenes serotype M12 (strain MGAS2096)
Subsystem of Path2Models BMID000000141483, a genome-scale metabolic model of Streptococcus pyogenes serotype M12 (strain MGAS2096). It holds 24 reactions and 34 genes.
The model assigns no subsystems; reactions are grouped by the KEGG pathway of their KEGG reaction, so a group may be only a fragment of its pathway. Arrows are two-way because the pipeline did not curate directions.

1. D-fructose-1,6-bisphosphate D-glyceraldehyde-3-phosphate-lyase (glycerone-phosphate-forming) (MNXR2184_i), EC 4.1.2.13
   D-fructofuranose 1,6-bisphosphate(4-) <-> D-glyceraldehyde 3-phosphate + glycerone phosphate  (intracellular)
   Genes: MGAS2096_Spy1631 or MetaCyc_GH2N_1700_MONOMER
   KEGG R01068, R01070

2. D-glyceraldehyde 3-phosphate:NADP+ oxidoreductase (MNXR6972_i), EC 1.2.1.9
   H2O + NADP(+) + D-glyceraldehyde 3-phosphate <-> 2 H(+) + 3-phospho-D-glycerate + NADPH  (intracellular)
   Genes: MGAS2096_Spy1184 or MetaCyc_GH2N_1240_MONOMER
   KEGG R01058

3. 2-dehydro-3-deoxy-D-gluconate-6-phosphate D-glyceraldehyde-3-phosphate-lyase (MNXR1488_i), EC 4.1.2.-, 4.1.2.14
   pyruvate + D-glyceraldehyde 3-phosphate <-> 2-dehydro-3-deoxy-6-phosphonato-D-gluconate(3-)  (intracellular)
   Genes: MGAS2096_Spy0539 or MetaCyc_GH2N_591_MONOMER
   KEGG R05605

4. ATP:2-dehydro-3-deoxy-D-gluconate 6-phosphotransferase (MNXR1485_i), EC 2.7.1.45
   H(+) + 2-dehydro-3-deoxy-6-phosphonato-D-gluconate(3-) + ADP <-> ATP + 2-dehydro-3-deoxy-D-gluconate  (intracellular)
   Genes: MGAS2096_Spy0538 or MetaCyc_GH2N_590_MONOMER
   KEGG R01541

5. 6-Phospho-D-gluconate hydro-lyase(2-dehydro-3-deoxy-6-phospho-D-gluconate-forming) (MNXR1874_i), EC 4.2.1.12
   H2O + 2-dehydro-3-deoxy-6-phosphonato-D-gluconate(3-) <-> 6-phosphonatooxy-D-gluconate  (intracellular)
   KEGG R02036

6. 6-Phospho-D-glucono-1,5-lactone lactonohydrolase (MNXR4190_i), EC 3.1.1.31
   H2O + 6-O-phosphono-D-glucono-1,5-lactone <-> H(+) + 6-phosphonatooxy-D-gluconate  (intracellular)
   KEGG R02035

7. ATP:D-Gluconate 6-phosphotransferase (MNXR2794_i), EC 2.7.1.12
   H(+) + 6-phosphonatooxy-D-gluconate + ADP <-> ATP + D-gluconate  (intracellular)
   Genes: MetaCyc_GH2N_1472_MONOMER
   KEGG R01737

8. 6-phospho-D-gluconate:NADP+ 2-oxidoreductase (decarboxylating) (MNXR2793_i), EC 1.1.1.-, 1.1.1.44
   CO(2) + D-ribulose 5-phosphate(2-) + NADPH <-> 6-phosphonatooxy-D-gluconate + NADP(+)  (intracellular)
   KEGG R01528

9. D-glucose-6-phosphate:NADP+ 1-oxidoreductase (MNXR2456_i), EC 1.1.1.49
   H(+) + 6-O-phosphono-D-glucono-1,5-lactone + NADPH <-> NADP(+) + beta-D-glucose 6-phosphate(2-)  (intracellular)
   KEGG R00835, R02736

10. alpha-D-Glucose 6-phosphate ketol-isomerase (MNXR6501_i), EC 5.1.3.15, 5.3.1.9
   alpha-D-glucose 6-phosphate(2-) <-> beta-D-glucose 6-phosphate(2-)  (intracellular)
   Genes: MGAS2096_Spy0198
   KEGG R02739

11. 2-deoxy-D-ribose-5-phosphate acetaldehyde-lyase (D-glyceraldehyde-3-phosphate-forming) (MNXR1794_i), EC 4.1.2.4
   D-glyceraldehyde 3-phosphate + acetaldehyde <-> 2-deoxy-D-ribofuranose 5-phosphate(2-)  (intracellular)
   Genes: MGAS2096_Spy1610 or MetaCyc_GH2N_1679_MONOMER
   KEGG R01066

12. 2-deoxy-D-ribose 1-phosphate 1,5-phosphomutase (MNXR4396_i), EC 5.4.2.7
   2-deoxy-alpha-D-ribose 1-phosphate(2-) <-> 2-deoxy-D-ribofuranose 5-phosphate(2-)  (intracellular)
   Genes: MGAS2096_Spy0768 or MetaCyc_GH2N_821_MONOMER
   KEGG R02749

13. Sedoheptulose-7-phosphate:D-glyceraldehyde-3-phosphate glycolaldehyde transferase (MNXR56324_i), EC 2.2.1.1
   sedoheptulose 7-phosphate(2-) + D-glyceraldehyde 3-phosphate <-> D-xylulose 5-phosphate(2-) + D-ribose 5-phosphate  (intracellular)
   Genes: MGAS2096_Spy1398 or MetaCyc_GH2N_1466_MONOMER
   KEGG R01641

14. ATP:D-ribose-5-phosphate diphosphotransferase (MNXR55861_i), EC 2.7.6.1
   H(+) + AMP + 5-phosphoribosyl diphosphate <-> ATP + D-ribose 5-phosphate  (intracellular)
   Genes: MGAS2096_Spy0019 or MGAS2096_Spy0920 or MetaCyc_GH2N_51_MONOMER or MetaCyc_GH2N_976_MONOMER
   KEGG R01049

15. D-Ribose 1,5-phosphomutase (MNXR55844_i), EC 5.4.2.2, 5.4.2.7
   alpha-D-ribose 1-phosphate(2-) <-> D-ribose 5-phosphate  (intracellular)
   Genes: MGAS2096_Spy0768 or MGAS2096_Spy0997 or MetaCyc_GH2N_821_MONOMER
   KEGG R01057

16. D-ribose-5-phosphate aldose-ketose-isomerase (MNXR55894_i), EC 5.3.1.20, 5.3.1.6
   D-ribulose 5-phosphate(2-) <-> D-ribose 5-phosphate  (intracellular)
   Genes: MGAS2096_Spy0767 or MetaCyc_GH2N_820_MONOMER
   KEGG R01056

17. D-Ribulose-5-phosphate 3-epimerase (MNXR4653_i), EC 5.1.3.1
   D-xylulose 5-phosphate(2-) <-> D-ribulose 5-phosphate(2-)  (intracellular)
   Genes: MGAS2096_Spy0242 or MetaCyc_GH2N_289_MONOMER
   KEGG R01529

18. D-Fructose 6-phosphate:D-glyceraldehyde-3-phosphate glycolaldehyde transferase (MNXR35646_i), EC 2.2.1.1
   D-xylulose 5-phosphate(2-) + D-erythrose 4-phosphate(2-) <-> D-glyceraldehyde 3-phosphate + beta-D-fructofuranose 6-phosphate(2-)  (intracellular)
   Genes: MGAS2096_Spy1398 or MetaCyc_GH2N_1466_MONOMER
   KEGG R01067, R01830

19. sedoheptulose-7-phosphate:D-glyceraldehyde-3-phosphate glyceronetransferase (MNXR35645_i), EC 2.2.1.2
   D-erythrose 4-phosphate(2-) + beta-D-fructofuranose 6-phosphate(2-) <-> sedoheptulose 7-phosphate(2-) + D-glyceraldehyde 3-phosphate  (intracellular)
   Genes: MGAS2096_Spy1399 or MGAS2096_Spy1684 or MGAS2096_Spy1776 or MetaCyc_GH2N_1467_MONOMER or MetaCyc_GH2N_1760_MONOMER or MetaCyc_GH2N_1853_MONOMER
   KEGG R01827, R08575

20. D-Xylulose 5-phosphate D-glyceraldehyde-3-phosphate-lyase (adding phosphate; acetyl-phosphate-forming) (MNXR5894_i), EC 4.1.2.22, 4.1.2.9
   H2O + acetyl phosphate(2-) + D-glyceraldehyde 3-phosphate <-> D-xylulose 5-phosphate(2-) + phosphate  (intracellular)
   KEGG R01621

21. ATP:D-fructose-6-phosphate 1-phosphotransferase (MNXR39694_i), EC 2.7.1.11
   H(+) + D-fructofuranose 1,6-bisphosphate(4-) + ADP <-> ATP + beta-D-fructofuranose 6-phosphate(2-)  (intracellular)
   Genes: MGAS2096_Spy1049 or MetaCyc_GH2N_1105_MONOMER
   KEGG R00756, R04779

22. alpha-D-Glucose 6-phosphate ketol-isomerase (MNXR35757_i), EC 5.3.1.9
   beta-D-fructofuranose 6-phosphate(2-) <-> alpha-D-glucose 6-phosphate(2-)  (intracellular)
   Genes: MGAS2096_Spy0198 or MetaCyc_GH2N_245_MONOMER
   KEGG R02740

23. D-Fructose-1,6-bisphosphate 1-phosphohydrolase (MNXR39683_i), EC 3.1.3.11
   H2O + D-fructofuranose 1,6-bisphosphate(4-) <-> beta-D-fructofuranose 6-phosphate(2-) + phosphate  (intracellular)
   Genes: MGAS2096_Spy1049
   KEGG R00762, R04780

24. ADP:D-fructose-6-phosphate 1-phosphotransferase (MNXR39702_i), EC 2.7.1.146
   H(+) + AMP + D-fructofuranose 1,6-bisphosphate(4-) <-> ADP + beta-D-fructofuranose 6-phosphate(2-)  (intracellular)
   Genes: MGAS2096_Spy1049
   KEGG R05805, R09084

Genes: MGAS2096_Spy1631, MetaCyc_GH2N_1700_MONOMER, MGAS2096_Spy1049, MetaCyc_GH2N_1105_MONOMER, MGAS2096_Spy0198, MetaCyc_GH2N_245_MONOMER, MGAS2096_Spy1184, MetaCyc_GH2N_1240_MONOMER, MGAS2096_Spy0539, MetaCyc_GH2N_591_MONOMER, MGAS2096_Spy0768, MetaCyc_GH2N_821_MONOMER, MGAS2096_Spy1610, MetaCyc_GH2N_1679_MONOMER, MGAS2096_Spy0019, MGAS2096_Spy0920, MetaCyc_GH2N_51_MONOMER, MetaCyc_GH2N_976_MONOMER, MGAS2096_Spy0997, MGAS2096_Spy1398, MetaCyc_GH2N_1466_MONOMER, MGAS2096_Spy0767, MetaCyc_GH2N_820_MONOMER, MGAS2096_Spy0242, MetaCyc_GH2N_289_MONOMER, MGAS2096_Spy0538, MetaCyc_GH2N_590_MONOMER, MGAS2096_Spy1399, MGAS2096_Spy1684, MGAS2096_Spy1776, MetaCyc_GH2N_1467_MONOMER, MetaCyc_GH2N_1760_MONOMER, MetaCyc_GH2N_1853_MONOMER, MetaCyc_GH2N_1472_MONOMER